A KEGG organism pathway
Organism: Mycobacterium marinum E11 (Prokaryotes > Bacteria > Actinomycetota > Mycobacterium)
Derived from the reference map by orthology, which does not show that the pathway is active here.
Only part of this genome's gene assignments is listed here.

## Genes
- ppk (MMARE11_16490): polyphosphate kinase [K00937; EC 2.7.4.1]
- gpsI (MMARE11_18530): polyribonucleotide nucleotidyltransferase [K00962; EC 2.7.7.8]
- eno (MMARE11_42770): enolase Eno [K01689; EC 4.2.1.11]
- rho (MMARE11_39100): transcription termination factor Rho [K03628]
- dnaK (MMARE11_05860): molecular chaperone DnaK [K04043]
- groEL2 (MMARE11_07090): chaperonin GroEL [K04077; EC 5.6.1.7]
- groEL1 (MMARE11_10840): chaperonin GroEL [K04077; EC 5.6.1.7]
- deaD (MMARE11_40010): ATP-dependent RNA helicase DeaD [K05592; EC 5.6.2.7]
- rne (MMARE11_36750): ribonuclease E [K08300; EC 3.1.26.12]
- pvdS (MMARE11_12780): polyphosphate kinase [K22468; EC 2.7.4.34]

The pathway described above: RNA degradation - Mycobacterium marinum E11
KEGG pathway mmae03018
Class: Genetic Information Processing > Folding, sorting and degradation
